One subsystem of AGORA2 Prevotella histicola JCM 15637 DNF00424, a genome-scale metabolic model of Prevotella histicola JCM 15637 DNF00424, version 2.01: 27 reactions and 10 genes.
Reactions are grouped by the subsystem they have in other AGORA2 strains.

1. glucosamine-1-phosphate N-acetyltransferase, EC 2.3.1.157
   Acetyl-CoA + D-Glucosamine 1-phosphate → N-Acetyl-D-glucosamine 1-phosphate + Coenzyme A + proton  (cytoplasm)
   MetaNetX MNXR2417

2. glutamine synthetase (uaaAgld), EC 6.3.1.2
   ATP + Ammonium + Undecaprenyl-diphospho-N-acetylmuramoyl-(N-acetylglucosamine)-L-alanyl-D-glutamyl-L-lysyl-D-alanyl-D-alanine → ADP + proton + hydrogenphosphate + Undecaprenyl-diphospho-N-acetylmuramoyl-(N-acetylglucosamine)-L-alanyl-D-glutaminyl-L-lysyl-D-alanyl-D-alanine  (cytoplasm)
   Genes: JCM15637_RS10475
   MetaNetX MNXR83019

3. glutamine synthetase (uaaGgla), EC 6.3.1.2
   ATP + Ammonium + Undecaprenyl-diphospho-N-acetylmuramoyl-(N-acetylglucosamine)-L-alanyl-gamma-D-glutamyl-L-lysyl-D-alanyl-D-alanine → ADP + proton + hydrogenphosphate + Undecaprenyl-diphospho-N-acetylmuramoyl-(N-acetylglucosamine)-L-alanyl-D-isoglutaminyl-L-lysyl-D-alanyl-D-alanine  (cytoplasm)
   Genes: JCM15637_RS10475
   MetaNetX MNXR83020

4. phosphoglucosamine mutase, EC 5.4.2.10
   D-Glucosamine 1-phosphate ⇌ D-Glucosamine 6-phosphate  (cytoplasm)
   Genes: JCM15637_RS10525
   MetaNetX MNXR4183

5. DTDP-4-Dehydrorhamnose 3, 5-Epimerase, EC 5.1.3.13
   dTDP-4-dehydro-6-deoxy-alpha-D-glucose(2-) → dTDP-4-dehydro-6-deoxy-L-mannose(2-)  (cytoplasm)
   Genes: JCM15637_RS01375
   MetaNetX MNXR74752

6. myristoyl-lipoteichoic acid synthesis (n=24), linked, N-acetylglucosamine substituted, EC 2.7.8.-
   Myristoyllipoteichoic acid (n=24), linked, unsubstituted + 24 UDP-N-acetyl-alpha-D-glucosamine(2-) ⇌ 24 proton + Myristoyllipoteichoic acid (n=24), linked, N-acetyl-D-glucosamine + 24 UDP  (cytoplasm)
   Genes: JCM15637_RS04935
   MetaNetX MNXR67455

7. palmitoyl-lipoteichoic acid synthesis (n=24), linked, N-acetylglucosamine substituted, EC 2.7.8.-
   Palmitoyllipoteichoic acid (n=24), linked, unsubstituted + 24 UDP-N-acetyl-alpha-D-glucosamine(2-) ⇌ 24 proton + Palmitoyllipoteichoic acid (n=24), linked, N-acetyl-D-glucosamine + 24 UDP  (cytoplasm)
   Genes: JCM15637_RS04935
   MetaNetX MNXR67454

8. stearoyl-lipoteichoic acid synthesis (n=24), linked, N-acetylglucosamine substituted, EC 2.7.8.-
   Stearoyllipoteichoic acid (n=24), linked, unsubstituted + 24 UDP-N-acetyl-alpha-D-glucosamine(2-) ⇌ 24 proton + Stearoyllipoteichoic acid (n=24), linked, N-acetyl-D-glucosamine + 24 UDP  (cytoplasm)
   Genes: JCM15637_RS04935
   MetaNetX MNXR67456

9. anteisopentadecanoyl-lipoteichoic acid synthesis (n=24), linked, N-acetylglucosamine substituted, EC 2.7.8.-
   Anteisopentadecanoyllipoteichoic acid (n=24), linked, unsubstituted + 24 UDP-N-acetyl-alpha-D-glucosamine(2-) ⇌ Anteisopentadecanoyllipoteichoic acid (n=24), linked, N-acetyl-D-glucosamine + 24 proton + 24 UDP  (cytoplasm)
   Genes: JCM15637_RS04935
   MetaNetX MNXR67461

10. anteisoheptadecanoyl-lipoteichoic acid synthesis (n=24), linked, N-acetylglucosamine substituted, EC 2.7.8.-
   Anteisoheptadecanoyllipoteichoic acid (n=24), linked, unsubstituted + 24 UDP-N-acetyl-alpha-D-glucosamine(2-) ⇌ Anteisoheptadecanoyllipoteichoic acid (n=24), linked, N-acetyl-D-glucosamine + 24 proton + 24 UDP  (cytoplasm)
   Genes: JCM15637_RS04935
   MetaNetX MNXR67458

11. isotetradecanoyl-lipoteichoic acid synthesis (n=24), linked, N-acetylglucosamine substituted, EC 2.7.8.-
   Isotetradecanoyllipoteichoic acid (n=24), linked, unsubstituted + 24 UDP-N-acetyl-alpha-D-glucosamine(2-) ⇌ 24 proton + Isotetradecanoyllipoteichoic acid (n=24), linked, N-acetyl-D-glucosamine + 24 UDP  (cytoplasm)
   Genes: JCM15637_RS04935
   MetaNetX MNXR67459

12. isopentadecanoyl-lipoteichoic acid synthesis (n=24), linked, N-acetylglucosamine substituted, EC 2.7.8.-
   Isopentadecanoyllipoteichoic acid (n=24), linked, unsubstituted + 24 UDP-N-acetyl-alpha-D-glucosamine(2-) ⇌ 24 proton + Isopentadecanoyllipoteichoic acid (n=24), linked, N-acetyl-D-glucosamine + 24 UDP  (cytoplasm)
   Genes: JCM15637_RS04935
   MetaNetX MNXR67460

13. isohexadecanoyl-lipoteichoic acid synthesis (n=24), linked, N-acetylglucosamine substituted, EC 2.7.8.-
   Isohexadecanoyllipoteichoic acid (n=24), linked, unsubstituted + 24 UDP-N-acetyl-alpha-D-glucosamine(2-) ⇌ 24 proton + Isohexadecanoyllipoteichoic acid (n=24), linked, N-acetyl-D-glucosamine + 24 UDP  (cytoplasm)
   Genes: JCM15637_RS04935
   MetaNetX MNXR67462

14. isoheptadecanoyl-lipoteichoic acid synthesis (n=24), linked, N-acetylglucosamine substituted, EC 2.7.8.-
   Isoheptadecanoyllipoteichoic acid (n=24), linked, unsubstituted + 24 UDP-N-acetyl-alpha-D-glucosamine(2-) ⇌ 24 proton + Isoheptadecanoyllipoteichoic acid (n=24), linked, N-acetyl-D-glucosamine + 24 UDP  (cytoplasm)
   Genes: JCM15637_RS04935
   MetaNetX MNXR67457

15. UDP-N-acetylenolpyruvoylglucosamine reductase, EC 1.1.1.158
   proton + Nicotinamide adenine dinucleotide phosphate - reduced + UDP-N-acetyl-3-O-(1-carboxyvinyl)-D-glucosamine → Nicotinamide adenine dinucleotide phosphate + UDP-N-acetylmuramate  (cytoplasm)
   Genes: JCM15637_RS05280
   MetaNetX MNXR55988

16. UDP-N-acetylmuramoyl-L-alanine synthetase, EC 6.3.2.8
   L-alanine + ATP + UDP-N-acetylmuramate → ADP + proton + hydrogenphosphate + UDP-N-acetylmuramoyl-L-alanine  (cytoplasm)
   MetaNetX MNXR55986

17. UDP-N-acetylmuramoyl-L-alanyl-D-glutamate synthetase, EC 6.3.2.9
   ATP + D-Glutamate + UDP-N-acetylmuramoyl-L-alanine → ADP + proton + hydrogenphosphate + UDP-N-acetylmuramoyl-L-alanyl-D-glutamate  (cytoplasm)
   Genes: JCM15637_RS04305
   MetaNetX MNXR5205

18. UDP-N-acetylmuramoyl-L-alanyl-D-glutamyl-meso-2,6-diaminopimelate synthetase, EC 6.3.2.13
   meso-2,6-Diaminoheptanedioate + ATP + UDP-N-acetylmuramoyl-L-alanyl-D-glutamate → ADP + proton + hydrogenphosphate + UDP-N-acetylmuramoyl-L-alanyl-D-gamma-glutamyl-meso-2,6-diaminopimelate  (cytoplasm)
   MetaNetX MNXR5186

19. UDP-N-acetylmuramoyl-L-alanyl-D-glutamyl-meso-2,6-diaminopimeloyl-D-alanyl-D-alanine synthetase, EC 6.3.2.15
   D-Alanyl-D-alanine + ATP + UDP-N-acetylmuramoyl-L-alanyl-D-gamma-glutamyl-meso-2,6-diaminopimelate → ADP + proton + hydrogenphosphate + UDP-N-acetylmuramoyl-L-alanyl-D-glutamyl-meso-2,6-diaminopimeloyl-D-alanyl-D-alanine  (cytoplasm)
   MetaNetX MNXR5251

20. phospho-N-acetylmuramoyl-pentapeptide-transferase (meso-2,6-diaminopimelate), EC 2.7.8.13
   Undecaprenyl phosphate + UDP-N-acetylmuramoyl-L-alanyl-D-glutamyl-meso-2,6-diaminopimeloyl-D-alanyl-D-alanine → Undecaprenyl-diphospho-N-acetylmuramoyl-L-alanyl-D-glutamyl-meso-2,6-diaminopimeloyl-D-alanyl-D-alanine + UMP  (cytoplasm)
   Genes: JCM15637_RS04300
   MetaNetX MNXR4101

21. UDP-N-acetylglucosamine-N-acetylmuramyl-(pentapeptide)pyrophosphoryl-undecaprenol N-acetylglucosamine transferase, EC 2.4.1.227
   UDP-N-acetyl-alpha-D-glucosamine(2-) + Undecaprenyl-diphospho-N-acetylmuramoyl-L-alanyl-D-glutamyl-meso-2,6-diaminopimeloyl-D-alanyl-D-alanine → proton + Undecaprenyl-diphospho-N-acetylmuramoyl-(N-acetylglucosamine)-L-ala-D-glu-meso-2,6-diaminopimeloyl-D-ala-D-ala + UDP  (cytoplasm)
   MetaNetX MNXR55985

22. glutamine synthetase (uaagmda), EC 6.3.1.2
   ATP + Ammonium + Undecaprenyl-diphospho-N-acetylmuramoyl-(N-acetylglucosamine)-L-ala-D-glu-meso-2,6-diaminopimeloyl-D-ala-D-ala → ADP + proton + hydrogenphosphate + Undecaprenyl-diphospho-N-acetylmuramoyl-(N-acetylglucosamine)-L-alanyl-D-glutaminyl-meso-2,6-diaminopimeloyl-D-alanyl-D-alanine  (cytoplasm)
   Genes: JCM15637_RS10475
   MetaNetX MNXR83021

23. Peptidoglycan subunit synthesis
   Peptidoglycan polymer (n-1 subunits) + proton + Undecaprenyl-diphospho-N-acetylmuramoyl-(N-acetylglucosamine)-L-ala-D-glu-meso-2,6-diaminopimeloyl-D-ala-D-ala → Peptidoglycan polymer (n subunits) + Carbon dioxide + Undecaprenyl diphosphate  (cytoplasm)
   MetaNetX MNXR67415

24. undecaprenyl-diphosphatase, EC 3.6.1.27
   Water + Undecaprenyl diphosphate → proton + hydrogenphosphate + Undecaprenyl phosphate  (cytoplasm)
   Genes: JCM15637_RS07565
   MetaNetX MNXR55989

25. UDP-N-acetylglucosamine:undecaprenylphosphate N-acetylglucosamine -1-phosphate transferase, EC 2.7.8.33
   UDP-N-acetyl-alpha-D-glucosamine(2-) + Undecaprenyl phosphate → UMP + Undecaprenyl diphospho N-acetyl-glucosamine  (cytoplasm)
   Genes: JCM15637_RS04935
   MetaNetX MNXR81467

26. phospho-N-acetylmuramoyl-pentapeptide-transferase (gamma-glutamate), EC 2.7.8.13
   UDP-N-acetylmuramoyl-L-alanyl-gamma-D-glutamyl-L-lysyl-D-alanyl-D-alanine + Undecaprenyl phosphate → Undecaprenyl-diphospho-N-acetylmuramoyl-L-alanyl-gamma-D-glutamyl-L-lysyl-D-alanyl-D-alanine + UMP  (cytoplasm)
   Genes: JCM15637_RS04300
   MetaNetX MNXR55822

27. Undecaprenyl diphosphate synthase, EC 2.5.1.31
   Farnesyl diphosphate + 8 Isopentenyl diphosphate → 8 Diphosphate + Undecaprenyl diphosphate  (cytoplasm)
   Genes: JCM15637_RS10055 or JCM15637_RS03875
   MetaNetX MNXR55990

Subsystem: Cell wall biosynthesis